Butanoate metabolism in Paenibacillus sp ICGEB2008
Subsystem of AGORA2 Paenibacillus sp ICGEB2008, a genome-scale metabolic model of Paenibacillus sp ICGEB2008, version 2.01. It holds 5 reactions and 4 genes.
Reactions are grouped by the subsystem they have in other AGORA2 strains.

- (S)-2-Acetolactate + H+ -> (R)-Acetoin + CO2 in the cytoplasm. acetolactate decarboxylase (EC 4.1.1.5), encoded by Paenibacillus_sp_ICGEB2008__.RAST.CDS.4772.
- R R 2 3 Butanediol + NAD+ <-> (R)-Acetoin + H+ + NADH in the cytoplasm. R R butanediol dehydrogenase (EC 1.1.1.4), encoded by Paenibacillus_sp_ICGEB2008__.RAST.CDS.2073.
- Acetoacetate + Butanoyl-CoA <-> Acetoacetyl-CoA + Butyrate in the cytoplasm. butyrate---acetoacetate CoA-transferase (EC 2.8.3.9), encoded by Paenibacillus_sp_ICGEB2008__.RAST.CDS.1520.
- Acetoacetyl-CoA + H+ + NADPH -> (S)-3-hydroxybutanoyl-CoA(4-) + NADP+ in the cytoplasm. acetoacetyl-CoA reductase reversible, encoded by Paenibacillus_sp_ICGEB2008__.RAST.CDS.3385.
- (S,S)-2,3-Butanediol + NAD+ <-> (S)-Acetoin + H+ + NADH in the cytoplasm. (S,S)-Butane-2,3-diol:NAD+ oxidoreductase (EC 1.1.1.76), encoded by Paenibacillus_sp_ICGEB2008__.RAST.CDS.2073.